2676752.3 (emmamglass/Gardnerella_Pangenome): genome-scale metabolic model of Bifidobacteriaceae bacterium NR044
File 2676752.3.sbml in the GitHub repository emmamglass/Gardnerella_Pangenome.

The model has 725 reactions, 785 metabolites and 446 genes. Metabolites by compartment: cytosol 741, extracellular 44.
The model file names no subsystems; reactions are grouped by the subsystem or pathway that their identifiers have in BiGG, VMH, KEGG or MetaCyc, so a group may be only a fragment of its pathway.

Subsystems (reactions, genes):
- Reactions with no subsystem: 103, 62
- Purine metabolism: 67, 70
- Exchange and demand reactions: 45, 0
- Transport: 43, 0
- Pyrimidine metabolism: 38, 52
- Fatty acid biosynthesis: 36, 5
- Glycolysis / Gluconeogenesis: 19, 23
- Cysteine and methionine metabolism: 19, 18
- Aminoacyl-tRNA biosynthesis: 19, 24
- Arginine and proline metabolism: 15, 12
- Porphyrin and chlorophyll metabolism: 14, 14
- Starch and sucrose metabolism: 14, 15
- One carbon pool by folate: 14, 9
- Pentose phosphate pathway: 13, 17
- Amino sugar and nucleotide sugar metabolism: 13, 11
- Nicotinate and nicotinamide metabolism: 12, 12
- Phenylalanine, tyrosine and tryptophan biosynthesis: 12, 13
- Glycine, serine and threonine metabolism: 11, 11
- Alanine, aspartate and glutamate metabolism: 11, 16
- Terpenoid backbone biosynthesis: 9, 7
- Phenylalanine metabolism: 8, 10
- Folate biosynthesis: 8, 5
- Pantothenate and CoA biosynthesis: 8, 7
- Thiamine metabolism: 8, 6
- Peptidoglycan biosynthesis: 7, 12
- Selenocompound metabolism: 6, 15
- Glycerolipid metabolism: 6, 9
- Glycerophospholipid metabolism: 6, 5
- Drug metabolism - other enzymes: 6, 5
- Tyrosine metabolism: 5, 4
- Fructose and mannose metabolism: 5, 5
- Galactose metabolism: 5, 7
- Vitamin B6 metabolism: 4, 4
- Propanoate metabolism: 4, 4
- Valine, leucine and isoleucine degradation: 4, 3
- Riboflavin metabolism: 4, 3
- Lysine biosynthesis: 4, 7
- Inositol phosphate metabolism: 4, 1
- Limonene and pinene degradation: 4, 1
- Pyruvate metabolism: 4, 4
- Carbon fixation in photosynthetic organisms: 3, 4
- Methane metabolism: 3, 3
- Sphingolipid metabolism: 3, 3
- Citrate cycle (TCA cycle): 3, 4
- Valine, leucine and isoleucine biosynthesis: 3, 3
- D-Glutamine and D-glutamate metabolism: 3, 3
- Streptomycin biosynthesis: 3, 3
- Aminobenzoate degradation: 3, 3
- D-Alanine metabolism: 2, 4
- Pentose and glucuronate interconversions: 2, 2
- Glutathione metabolism: 2, 1
- Biotin metabolism: 2, 2
- Cyanoamino acid metabolism: 2, 1
- Glyoxylate and dicarboxylate metabolism: 2, 3
- Butanoate metabolism: 2, 2
- Ubiquinone and other terpenoid-quinone biosynthesis: 2, 3
- molybdenum cofactor biosynthesis: 2, 3
- Taurine and hypotaurine metabolism: 2, 2
- Naphthalene degradation: 2, 1
- Fatty Acid Degradation: 2, 2
- Tryptophan metabolism: 2, 3
- Biosynthesis of ansamycins: 1, 2
- Steroid hormone biosynthesis: 1, 1
- Ascorbate and aldarate metabolism: 1, 4
- Phenylpropanoid biosynthesis: 1, 1
- Zeatin biosynthesis: 1, 1
- Nitrogen metabolism: 1, 4
- Sulfur metabolism: 1, 1
- Benzoate degradation: 1, 1
- Histidine metabolism: 1, 1
- Chlorocyclohexane and chlorobenzene degradation: 1, 1
- glycerol degradation V: 1, 1
- superpathway of seleno-compound metabolism: 1, 2
- Chloroalkane and chloroalkene degradation: 1, 1
- Fatty acid elongation: 1, 1
- enterobacterial common antigen biosynthesis: 1, 1
- Synthesis and degradation of ketone bodies: 1, 1
- Butirosin and neomycin biosynthesis: 1, 1
- Caprolactam degradation: 1, 1
- Styrene degradation: 1, 2
- lactose degradation II: 1, 1
- cyanate degradation: 1, 1
- Nitrotoluene degradation: 1, 1
- oleate biosynthesis III (cyanobacteria): 1, 0
- archaetidylserine and archaetidylethanolamine biosynthesis: 1, 0
- sulfur oxidation II (Fe+3-dependent): 1, 0
- hydrogen sulfide biosynthesis II (mammalian): 1, 0
- iron reduction and absorption: 1, 0
- superpathway of chorismate metabolism: 1, 0
- assimilatory sulfate reduction II: 1, 0
- sulfide oxidation IV (metazoa): 1, 0
- hydrogen sulfide biosynthesis I: 1, 0
- indolmycin biosynthesis: 1, 0
- superpathway of phospholipid biosynthesis I (bacteria): 1, 0
- lovastatin biosynthesis: 1, 0
- superpathway of coenzyme A biosynthesis III (mammals): 1, 0
- hydrogen production I: 1, 0
- 6'-dechloromelleolide F biosynthesis: 1, 0
- nitrite-dependent anaerobic methane oxidation: 1, 0

Biomass reaction Biomass Reaction: 0.4 Protein biosynthesis + 0.15 RNA transcription + 0.05 DNA replication + 0.05 Lipid + 0.2 Cofactor Pool + 20 H2O + 20 ATP => Biomass + 20 ADP + 20 Phosphate